Organism: Dysgonomonas gadei
Category: Metabolite Pathway / Metabolic
Propagated by homology from SMP0653518

Description:
The metabolism of 1-Acyl-sn-glycero-3-phosphoethanolamine compounds represents a tightly coordinated sequence of biosynthetic and degradative processes that connect lipid metabolism with central carbon pathways such as glycolysis. The pathway typically begins with the formation of glycerol 3-phosphate, generated through the NADPH-dependent reduction of dihydroxyacetone phosphate (DHAP) by glycerol-3-phosphate dehydrogenase, linking the lipid pathway to glycolytic intermediates. This glycerol 3-phosphate then serves as a foundational scaffold for phospholipid biosynthesis. In the first acylation step, glycerol-3-phosphate acyltransferase transfers an acyl group from a corresponding acyl-CoA (such as lauroyl-, myristoyl-, or palmitoyl-CoA) to the sn-1 position, producing a lysophosphatidic acid (LysoPA) species. A second acyl chain, typically unsaturated, is added at the sn-2 position by 1-acylglycerol-3-phosphate O-acyltransferase, forming a fully acylated phosphatidic acid (PA). This PA is then activated by CDP-diglyceride synthetase using cytidine triphosphate (CTP) to yield CDP-diacylglycerol (CDP-DG), a key intermediate in the biosynthesis of phospholipids. Through the action of phosphatidylserine synthase, L-serine is incorporated to form phosphatidylserine (PS), which is subsequently decarboxylated by phosphatidylserine decarboxylase to produce phosphatidylethanolamine (PE). This PE can then undergo N-acylation of its ethanolamine headgroup, catalyzed by phospholipase A1, which transfers an additional acyl group (often saturated) from an acyl-CoA to form 1-Acyl-sn-glycero-3-phosphoethanolamine (N-acyl-PE). At this point, the N-acyl-PE molecule may function as a membrane-associated signaling or structural lipid. However, it can also be routed back into central metabolism. Glycerophosphoryl diester phosphodiesterase hydrolyzes the compound to yield 1-acyl-sn-glycerol 3-phosphate, ethanolamine, and a proton. The liberated ethanolamine is further catabolized by ethanolamine ammonia-lyase, which converts it into acetaldehyde and ammonia. Acetaldehyde is then oxidized by acetaldehyde dehydrogenase in the presence of NAD⁺ and Coenzyme A to form acetyl-CoA, a core metabolic intermediate that feeds directly into the TCA cycle or glycolysis via the acetyl-CoA.

Pathway: 2-Acyl-sn-glycero-3-phosphoethanolamine (N-C16:0) metabolism (SMP0685626)